D-glucosaminate degradation in an organism or community that the file does not name
Subsystem of GCA_001077535.2 (dienerlab/2026_strain_course), a genome-scale metabolic model of an organism or community that the file does not name. It holds 3 reactions and 3 genes.

1. 2-dehydro-3-deoxy-D-galactonate-6-phosphate D-glyceraldehyde-3-phosphate-lyase (pyruvate-forming) (rxn00783_c0), EC 4.1.2.55, 4.1.2.14
   2-Dehydro-3-deoxy-D-galactonate 6-phosphate <=> Pyruvate + Glyceraldehyde3-phosphate  (cytosol)
   Genes: CP011968_1_3569

2. 2-dehydro-3-deoxy-D-gluconate-6-phosphate D-glyceraldehyde-3-phosphate-lyase (rxn03884_c0), EC 4.1.2.55, 4.1.2.14
   2-Keto-3-deoxy-6-phosphogluconate <=> Pyruvate + Glyceraldehyde3-phosphate  (cytosol)
   Genes: CP011968_1_3569

3. D-4-Hydroxy-2-oxoglutarate glyoxylate-lyase (rxn15044_c0), EC 4.1.1.112
   (2R)-2-hydroxy-4-oxopentanedioate <=> Pyruvate + Glyoxalate  (cytosol)
   Genes: CP011968_1_24 or CP011968_1_3569 or CP011968_1_886